A KEGG organism pathway
Organism: Streptococcus pyogenes MGAS8232 (serotype M18) (Prokaryotes > Bacteria > Bacilli > Streptococcus)
Projected from a reference pathway through KEGG orthologs, so not all of it need apply to this organism.

Reaction sequence 1:
1) Pyruvate + Thiamin diphosphate => 2-(alpha-Hydroxyethyl)thiamine diphosphate. Pyruvate + Thiamin diphosphate <=> 2-(alpha-Hydroxyethyl)thiamine diphosphate + CO2 (R00014, EC 1.2.4.1). Catalysed by pyruvate dehydrogenase E1 component subunit alpha: acoA (spyM18_1009); pyruvate dehydrogenase E1 component subunit beta: acoB (spyM18_1010).
2) 2-(alpha-Hydroxyethyl)thiamine diphosphate + Enzyme N6-(lipoyl)lysine <=> [Dihydrolipoyllysine-residue acetyltransferase] S-acetyldihydrolipoyllysine + Thiamin diphosphate (R03270, EC 1.2.4.1). Catalysed by pyruvate dehydrogenase E1 component subunit alpha: acoA; pyruvate dehydrogenase E1 component subunit beta: acoB.
3) [Dihydrolipoyllysine-residue acetyltransferase] S-acetyldihydrolipoyllysine <=> Acetyl-CoA + Enzyme N6-(dihydrolipoyl)lysine. Acetyl-CoA + Enzyme N6-(dihydrolipoyl)lysine <=> CoA + [Dihydrolipoyllysine-residue acetyltransferase] S-acetyldihydrolipoyllysine (R02569, EC 2.3.1.12). Catalysed by pyruvate dehydrogenase E2 component (dihydrolipoyllysine-residue acetyltransferase): acoC (spyM18_1011).
  Alternative to steps 1-3: Pyruvate => Acetyl-CoA. Pyruvate + CoA + NAD+ <=> Acetyl-CoA + CO2 + NADH + H+ (R00209, EC 1.2.1.104). Catalysed by pyruvate dehydrogenase E1 component subunit alpha: acoA; pyruvate dehydrogenase E1 component subunit beta: acoB; dihydrolipoyl dehydrogenase: acoL (spyM18_1013); pyruvate dehydrogenase E2 component (dihydrolipoyllysine-residue acetyltransferase): acoC.
4) Enzyme N6-(dihydrolipoyl)lysine <=> Enzyme N6-(lipoyl)lysine. Enzyme N6-(dihydrolipoyl)lysine + NAD+ <=> Enzyme N6-(lipoyl)lysine + NADH + H+ (R07618, EC 1.8.1.4). Catalysed by dihydrolipoyl dehydrogenase: acoL.

Name of this pathway: Citrate cycle (TCA cycle) - Streptococcus pyogenes MGAS8232 (serotype M18)
KEGG pathway spm00020
Class: Metabolism > Carbohydrate metabolism

The citrate cycle (TCA cycle, Krebs cycle) is an important aerobic pathway for the final steps of the oxidation of carbohydrates and fatty acids. The cycle starts with acetyl-CoA, the activated form of acetate, derived from glycolysis and pyruvate oxidation for carbohydrates and from beta oxidation of fatty acids. The two-carbon acetyl group in acetyl-CoA is transferred to the four-carbon compound of oxaloacetate to form the six-carbon compound of citrate. In a series of reactions two carbons in citrate are oxidized to CO2 and the reaction pathway supplies NADH for use in the oxidative phosphorylation and other metabolic processes. The pathway also supplies important precursor metabolites including 2-oxoglutarate. At the end of the cycle the remaining four-carbon part is transformed back to oxaloacetate. According to the genome sequence data, many organisms seem to lack genes for the full cycle, but contain genes for specific segments.

Modules complete in this genome:
  Pyruvate oxidation, pyruvate => acetyl-CoA (M00307)
